One subsystem of Model Exported from COBRA Toolbox (emilpaulitz/PCM), a genome-scale metabolic model of an organism or community that the file does not name: 5926 reactions and 125 genes (part 157 of 223).

reaction | equation | compartment | EC | gene rule | PMID
photosystem II | 2 H2O, water [chloroplast] + 4 H+, proton [chloroplast] + 4 Photon [chloroplast] + 2 Plastoquinone-9 [chloroplast] + 0.00847227 prot_G00024 [chloroplast] + 0.00585607 prot_G00137 [chloroplast] + 0.00852701 prot_G00232 [chloroplast] + 0.0043989 prot_G00284 [chloroplast] + 0.00411388 prot_G00503 [chloroplast] + 0.00354605 prot_G00579 [chloroplast] + 0.0105973 prot_G00800 [chloroplast] + 0.00334461 prot_G00816 [chloroplast] + 0.00747528 prot_G01199 [chloroplast] + 0.0106965 prot_G01588 [chloroplast] + 0.0170967 prot_G01673 [chloroplast] + 0.0033811 prot_G01722 [chloroplast] + 0.014829 prot_G01779 [chloroplast] + 0.0144323 prot_P56761 [chloroplast] + 0.00342562 prot_P56779 [chloroplast] + 0.00150243 prot_P56781 [chloroplast] + 0.0025454 prot_P56782 [chloroplast] + 0.00239724 prot_P56790 [chloroplast] + 0.00163125 prot_P60129 [chloroplast] + 0.00139477 prot_P61839 [chloroplast] + 0.00161446 prot_P62095 [chloroplast] + 0.00152104 prot_P62100 [chloroplast] + 0.00138054 prot_P62109 [chloroplast] + 0.00172321 prot_P62113 [chloroplast] => O2, oxygen [chloroplast] + 4 H+, proton [thylakoidLumen] + 2 Plastoquinol-9 [chloroplast] | several | 1.10.3.9 | ATTanz_1_CG10360 and ATTanz_1_CG10430 and ATTanz_1_CG11250 and ATTanz_1_CG11460 and ATTanz_1_1G15490 and ATTanz_1_1G42390 and ATTanz_1_1G59910 and ATTanz_1_1G70640 and ATTanz_1_2G14190 and ATTanz_1_2G29960 and ATTanz_1_3G30260 and ATTanz_1_3G46540 and ATTanz_1_4G14150 and AtCg00070 and AtCg00080 and AtCg00220 and AtCg00270 and AtCg00300 and AtCg00550 and AtCg00560 and AtCg00570 and AtCg00580 and AtCg00690 and AtCg00700 | -
photosystem II | 2 H2O, water [chloroplast] + 4 H+, proton [chloroplast] + 4 Photon [chloroplast] + 2 Plastoquinone-9 [chloroplast] + 0.00847227 prot_G00024 [chloroplast] + 0.00585607 prot_G00137 [chloroplast] + 0.00852701 prot_G00232 [chloroplast] + 0.0043989 prot_G00284 [chloroplast] + 0.00411388 prot_G00503 [chloroplast] + 0.00354605 prot_G00579 [chloroplast] + 0.0105973 prot_G00800 [chloroplast] + 0.00334461 prot_G00816 [chloroplast] + 0.00747528 prot_G01199 [chloroplast] + 0.0118793 prot_G01589 [chloroplast] + 0.0033811 prot_G01664 [chloroplast] + 0.0266649 prot_G01696 [chloroplast] + 0.0167511 prot_G01767 [chloroplast] + 0.0144323 prot_P56761 [chloroplast] + 0.00342562 prot_P56779 [chloroplast] + 0.00150243 prot_P56781 [chloroplast] + 0.0025454 prot_P56782 [chloroplast] + 0.00239724 prot_P56790 [chloroplast] + 0.00163125 prot_P60129 [chloroplast] + 0.00139477 prot_P61839 [chloroplast] + 0.00161446 prot_P62095 [chloroplast] + 0.00152104 prot_P62100 [chloroplast] + 0.00138054 prot_P62109 [chloroplast] + 0.00172321 prot_P62113 [chloroplast] => O2, oxygen [chloroplast] + 4 H+, proton [thylakoidLumen] + 2 Plastoquinol-9 [chloroplast] | several | 1.10.3.9 | ATTanz_1_CG10300 and ATTanz_1_CG10590 and ATTanz_1_CG11260 and ATTanz_1_CG11350 and ATTanz_1_1G15490 and ATTanz_1_1G42390 and ATTanz_1_1G59910 and ATTanz_1_1G70640 and ATTanz_1_2G14190 and ATTanz_1_2G29960 and ATTanz_1_3G30260 and ATTanz_1_3G46540 and ATTanz_1_4G14150 and AtCg00070 and AtCg00080 and AtCg00220 and AtCg00270 and AtCg00300 and AtCg00550 and AtCg00560 and AtCg00570 and AtCg00580 and AtCg00690 and AtCg00700 | -
photosystem II | 2 H2O, water [chloroplast] + 4 H+, proton [chloroplast] + 4 Photon [chloroplast] + 2 Plastoquinone-9 [chloroplast] + 0.00847227 prot_G00024 [chloroplast] + 0.00585607 prot_G00137 [chloroplast] + 0.00852701 prot_G00232 [chloroplast] + 0.0043989 prot_G00284 [chloroplast] + 0.00411388 prot_G00503 [chloroplast] + 0.00354605 prot_G00579 [chloroplast] + 0.0105973 prot_G00800 [chloroplast] + 0.00334461 prot_G00816 [chloroplast] + 0.00747528 prot_G01199 [chloroplast] + 0.0118793 prot_G01589 [chloroplast] + 0.0170967 prot_G01673 [chloroplast] + 0.0266649 prot_G01696 [chloroplast] + 0.0033811 prot_G01765 [chloroplast] + 0.0144323 prot_P56761 [chloroplast] + 0.00342562 prot_P56779 [chloroplast] + 0.00150243 prot_P56781 [chloroplast] + 0.0025454 prot_P56782 [chloroplast] + 0.00239724 prot_P56790 [chloroplast] + 0.00163125 prot_P60129 [chloroplast] + 0.00139477 prot_P61839 [chloroplast] + 0.00161446 prot_P62095 [chloroplast] + 0.00152104 prot_P62100 [chloroplast] + 0.00138054 prot_P62109 [chloroplast] + 0.00172321 prot_P62113 [chloroplast] => O2, oxygen [chloroplast] + 4 H+, proton [thylakoidLumen] + 2 Plastoquinol-9 [chloroplast] | several | 1.10.3.9 | ATTanz_1_CG10300 and ATTanz_1_CG10590 and ATTanz_1_CG11250 and ATTanz_1_CG11360 and ATTanz_1_1G15490 and ATTanz_1_1G42390 and ATTanz_1_1G59910 and ATTanz_1_1G70640 and ATTanz_1_2G14190 and ATTanz_1_2G29960 and ATTanz_1_3G30260 and ATTanz_1_3G46540 and ATTanz_1_4G14150 and AtCg00070 and AtCg00080 and AtCg00220 and AtCg00270 and AtCg00300 and AtCg00550 and AtCg00560 and AtCg00570 and AtCg00580 and AtCg00690 and AtCg00700 | -
photosystem II | 2 H2O, water [chloroplast] + 4 H+, proton [chloroplast] + 4 Photon [chloroplast] + 2 Plastoquinone-9 [chloroplast] + 0.00847227 prot_G00024 [chloroplast] + 0.00585607 prot_G00137 [chloroplast] + 0.00852701 prot_G00232 [chloroplast] + 0.0043989 prot_G00284 [chloroplast] + 0.00411388 prot_G00503 [chloroplast] + 0.00354605 prot_G00579 [chloroplast] + 0.0105973 prot_G00800 [chloroplast] + 0.00334461 prot_G00816 [chloroplast] + 0.00747528 prot_G01199 [chloroplast] + 0.0118793 prot_G01589 [chloroplast] + 0.0266649 prot_G01696 [chloroplast] + 0.0170967 prot_G01731 [chloroplast] + 0.0033811 prot_G01740 [chloroplast] + 0.0144323 prot_P56761 [chloroplast] + 0.00342562 prot_P56779 [chloroplast] + 0.00150243 prot_P56781 [chloroplast] + 0.0025454 prot_P56782 [chloroplast] + 0.00239724 prot_P56790 [chloroplast] + 0.00163125 prot_P60129 [chloroplast] + 0.00139477 prot_P61839 [chloroplast] + 0.00161446 prot_P62095 [chloroplast] + 0.00152104 prot_P62100 [chloroplast] + 0.00138054 prot_P62109 [chloroplast] + 0.00172321 prot_P62113 [chloroplast] => O2, oxygen [chloroplast] + 4 H+, proton [thylakoidLumen] + 2 Plastoquinol-9 [chloroplast] | several | 1.10.3.9 | ATTanz_1_CG10300 and ATTanz_1_CG10590 and ATTanz_1_CG11160 and ATTanz_1_CG11450 and ATTanz_1_1G15490 and ATTanz_1_1G42390 and ATTanz_1_1G59910 and ATTanz_1_1G70640 and ATTanz_1_2G14190 and ATTanz_1_2G29960 and ATTanz_1_3G30260 and ATTanz_1_3G46540 and ATTanz_1_4G14150 and AtCg00070 and AtCg00080 and AtCg00220 and AtCg00270 and AtCg00300 and AtCg00550 and AtCg00560 and AtCg00570 and AtCg00580 and AtCg00690 and AtCg00700 | -
photosystem II | 2 H2O, water [chloroplast] + 4 H+, proton [chloroplast] + 4 Photon [chloroplast] + 2 Plastoquinone-9 [chloroplast] + 0.00847227 prot_G00024 [chloroplast] + 0.00585607 prot_G00137 [chloroplast] + 0.00852701 prot_G00232 [chloroplast] + 0.0043989 prot_G00284 [chloroplast] + 0.00411388 prot_G00503 [chloroplast] + 0.00354605 prot_G00579 [chloroplast] + 0.00334461 prot_G00816 [chloroplast] + 0.00721216 prot_G01079 [chloroplast] + 0.0106338 prot_G01365 [chloroplast] + 0.0106965 prot_G01588 [chloroplast] + 0.0170967 prot_G01639 [chloroplast] + 0.0033811 prot_G01684 [chloroplast] + 0.0266649 prot_G01698 [chloroplast] + 0.0144323 prot_P56761 [chloroplast] + 0.00342562 prot_P56779 [chloroplast] + 0.00150243 prot_P56781 [chloroplast] + 0.0025454 prot_P56782 [chloroplast] + 0.00239724 prot_P56790 [chloroplast] + 0.00163125 prot_P60129 [chloroplast] + 0.00139477 prot_P61839 [chloroplast] + 0.00161446 prot_P62095 [chloroplast] + 0.00152104 prot_P62100 [chloroplast] + 0.00138054 prot_P62109 [chloroplast] + 0.00172321 prot_P62113 [chloroplast] => O2, oxygen [chloroplast] + 4 H+, proton [thylakoidLumen] + 2 Plastoquinol-9 [chloroplast] | several | 1.10.3.9 | ATTanz_1_CG10360 and ATTanz_1_CG10540 and ATTanz_1_CG10930 and ATTanz_1_CG11570 and ATTanz_1_1G15490 and ATTanz_1_1G42390 and ATTanz_1_1G59910 and ATTanz_1_1G70640 and ATTanz_1_2G14190 and ATTanz_1_2G29960 and ATTanz_1_3G30260 and ATTanz_1_4G28350 and ATTanz_1_5G66040 and AtCg00070 and AtCg00080 and AtCg00220 and AtCg00270 and AtCg00300 and AtCg00550 and AtCg00560 and AtCg00570 and AtCg00580 and AtCg00690 and AtCg00700 | -
photosystem II | 2 H2O, water [chloroplast] + 4 H+, proton [chloroplast] + 4 Photon [chloroplast] + 2 Plastoquinone-9 [chloroplast] + 0.00847227 prot_G00024 [chloroplast] + 0.00585607 prot_G00137 [chloroplast] + 0.00852701 prot_G00232 [chloroplast] + 0.0043989 prot_G00284 [chloroplast] + 0.00411388 prot_G00503 [chloroplast] + 0.00354605 prot_G00579 [chloroplast] + 0.0105973 prot_G00800 [chloroplast] + 0.00334461 prot_G00816 [chloroplast] + 0.00747528 prot_G01199 [chloroplast] + 0.0118793 prot_G01589 [chloroplast] + 0.0266649 prot_G01696 [chloroplast] + 0.0170967 prot_G01717 [chloroplast] + 0.0033811 prot_G01722 [chloroplast] + 0.0144323 prot_P56761 [chloroplast] + 0.00342562 prot_P56779 [chloroplast] + 0.00150243 prot_P56781 [chloroplast] + 0.0025454 prot_P56782 [chloroplast] + 0.00239724 prot_P56790 [chloroplast] + 0.00163125 prot_P60129 [chloroplast] + 0.00139477 prot_P61839 [chloroplast] + 0.00161446 prot_P62095 [chloroplast] + 0.00152104 prot_P62100 [chloroplast] + 0.00138054 prot_P62109 [chloroplast] + 0.00172321 prot_P62113 [chloroplast] => O2, oxygen [chloroplast] + 4 H+, proton [thylakoidLumen] + 2 Plastoquinol-9 [chloroplast] | several | 1.10.3.9 | ATTanz_1_CG10300 and ATTanz_1_CG10590 and ATTanz_1_CG11150 and ATTanz_1_CG11460 and ATTanz_1_1G15490 and ATTanz_1_1G42390 and ATTanz_1_1G59910 and ATTanz_1_1G70640 and ATTanz_1_2G14190 and ATTanz_1_2G29960 and ATTanz_1_3G30260 and ATTanz_1_3G46540 and ATTanz_1_4G14150 and AtCg00070 and AtCg00080 and AtCg00220 and AtCg00270 and AtCg00300 and AtCg00550 and AtCg00560 and AtCg00570 and AtCg00580 and AtCg00690 and AtCg00700 | -
photosystem II | 2 H2O, water [chloroplast] + 4 H+, proton [chloroplast] + 4 Photon [chloroplast] + 2 Plastoquinone-9 [chloroplast] + 0.00847227 prot_G00024 [chloroplast] + 0.00585607 prot_G00137 [chloroplast] + 0.00852701 prot_G00232 [chloroplast] + 0.0043989 prot_G00284 [chloroplast] + 0.00411388 prot_G00503 [chloroplast] + 0.00354605 prot_G00579 [chloroplast] + 0.0105973 prot_G00800 [chloroplast] + 0.00334461 prot_G00816 [chloroplast] + 0.00747528 prot_G01199 [chloroplast] + 0.0033811 prot_G01684 [chloroplast] + 0.0266649 prot_G01696 [chloroplast] + 0.0118793 prot_G01706 [chloroplast] + 0.0170967 prot_G01717 [chloroplast] + 0.0144323 prot_P56761 [chloroplast] + 0.00342562 prot_P56779 [chloroplast] + 0.00150243 prot_P56781 [chloroplast] + 0.0025454 prot_P56782 [chloroplast] + 0.00239724 prot_P56790 [chloroplast] + 0.00163125 prot_P60129 [chloroplast] + 0.00139477 prot_P61839 [chloroplast] + 0.00161446 prot_P62095 [chloroplast] + 0.00152104 prot_P62100 [chloroplast] + 0.00138054 prot_P62109 [chloroplast] + 0.00172321 prot_P62113 [chloroplast] => O2, oxygen [chloroplast] + 4 H+, proton [thylakoidLumen] + 2 Plastoquinol-9 [chloroplast] | several | 1.10.3.9 | ATTanz_1_CG10190 and ATTanz_1_CG10590 and ATTanz_1_CG11150 and ATTanz_1_CG11570 and ATTanz_1_1G15490 and ATTanz_1_1G42390 and ATTanz_1_1G59910 and ATTanz_1_1G70640 and ATTanz_1_2G14190 and ATTanz_1_2G29960 and ATTanz_1_3G30260 and ATTanz_1_3G46540 and ATTanz_1_4G14150 and AtCg00070 and AtCg00080 and AtCg00220 and AtCg00270 and AtCg00300 and AtCg00550 and AtCg00560 and AtCg00570 and AtCg00580 and AtCg00690 and AtCg00700 | -
photosystem II | 2 H2O, water [chloroplast] + 4 H+, proton [chloroplast] + 4 Photon [chloroplast] + 2 Plastoquinone-9 [chloroplast] + 0.00847227 prot_G00024 [chloroplast] + 0.00585607 prot_G00137 [chloroplast] + 0.00852701 prot_G00232 [chloroplast] + 0.0043989 prot_G00284 [chloroplast] + 0.00411388 prot_G00503 [chloroplast] + 0.00354605 prot_G00579 [chloroplast] + 0.0105973 prot_G00800 [chloroplast] + 0.00334461 prot_G00816 [chloroplast] + 0.00747528 prot_G01199 [chloroplast] + 0.0266649 prot_G01619 [chloroplast] + 0.0118793 prot_G01706 [chloroplast] + 0.0170967 prot_G01731 [chloroplast] + 0.0033811 prot_G01765 [chloroplast] + 0.0144323 prot_P56761 [chloroplast] + 0.00342562 prot_P56779 [chloroplast] + 0.00150243 prot_P56781 [chloroplast] + 0.0025454 prot_P56782 [chloroplast] + 0.00239724 prot_P56790 [chloroplast] + 0.00163125 prot_P60129 [chloroplast] + 0.00139477 prot_P61839 [chloroplast] + 0.00161446 prot_P62095 [chloroplast] + 0.00152104 prot_P62100 [chloroplast] + 0.00138054 prot_P62109 [chloroplast] + 0.00172321 prot_P62113 [chloroplast] => O2, oxygen [chloroplast] + 4 H+, proton [thylakoidLumen] + 2 Plastoquinol-9 [chloroplast] | several | 1.10.3.9 | ATTanz_1_CG10190 and ATTanz_1_CG10500 and ATTanz_1_CG11360 and ATTanz_1_CG11450 and ATTanz_1_1G15490 and ATTanz_1_1G42390 and ATTanz_1_1G59910 and ATTanz_1_1G70640 and ATTanz_1_2G14190 and ATTanz_1_2G29960 and ATTanz_1_3G30260 and ATTanz_1_3G46540 and ATTanz_1_4G14150 and AtCg00070 and AtCg00080 and AtCg00220 and AtCg00270 and AtCg00300 and AtCg00550 and AtCg00560 and AtCg00570 and AtCg00580 and AtCg00690 and AtCg00700 | -
photosystem II | 2 H2O, water [chloroplast] + 4 H+, proton [chloroplast] + 4 Photon [chloroplast] + 2 Plastoquinone-9 [chloroplast] + 0.00847227 prot_G00024 [chloroplast] + 0.00585607 prot_G00137 [chloroplast] + 0.00852701 prot_G00232 [chloroplast] + 0.0043989 prot_G00284 [chloroplast] + 0.00411388 prot_G00503 [chloroplast] + 0.00354605 prot_G00579 [chloroplast] + 0.0105973 prot_G00800 [chloroplast] + 0.00334461 prot_G00816 [chloroplast] + 0.00747528 prot_G01199 [chloroplast] + 0.0266649 prot_G01619 [chloroplast] + 0.0118793 prot_G01706 [chloroplast] + 0.0033811 prot_G01722 [chloroplast] + 0.0167511 prot_G01767 [chloroplast] + 0.0144323 prot_P56761 [chloroplast] + 0.00342562 prot_P56779 [chloroplast] + 0.00150243 prot_P56781 [chloroplast] + 0.0025454 prot_P56782 [chloroplast] + 0.00239724 prot_P56790 [chloroplast] + 0.00163125 prot_P60129 [chloroplast] + 0.00139477 prot_P61839 [chloroplast] + 0.00161446 prot_P62095 [chloroplast] + 0.00152104 prot_P62100 [chloroplast] + 0.00138054 prot_P62109 [chloroplast] + 0.00172321 prot_P62113 [chloroplast] => O2, oxygen [chloroplast] + 4 H+, proton [thylakoidLumen] + 2 Plastoquinol-9 [chloroplast] | several | 1.10.3.9 | ATTanz_1_CG10190 and ATTanz_1_CG10500 and ATTanz_1_CG11350 and ATTanz_1_CG11460 and ATTanz_1_1G15490 and ATTanz_1_1G42390 and ATTanz_1_1G59910 and ATTanz_1_1G70640 and ATTanz_1_2G14190 and ATTanz_1_2G29960 and ATTanz_1_3G30260 and ATTanz_1_3G46540 and ATTanz_1_4G14150 and AtCg00070 and AtCg00080 and AtCg00220 and AtCg00270 and AtCg00300 and AtCg00550 and AtCg00560 and AtCg00570 and AtCg00580 and AtCg00690 and AtCg00700 | -
photosystem II | 2 H2O, water [chloroplast] + 4 H+, proton [chloroplast] + 4 Photon [chloroplast] + 2 Plastoquinone-9 [chloroplast] + 0.00847227 prot_G00024 [chloroplast] + 0.00585607 prot_G00137 [chloroplast] + 0.00852701 prot_G00232 [chloroplast] + 0.0043989 prot_G00284 [chloroplast] + 0.00411388 prot_G00503 [chloroplast] + 0.00354605 prot_G00579 [chloroplast] + 0.0105973 prot_G00800 [chloroplast] + 0.00334461 prot_G00816 [chloroplast] + 0.00747528 prot_G01199 [chloroplast] + 0.0033811 prot_G01684 [chloroplast] + 0.0266649 prot_G01698 [chloroplast] + 0.0118793 prot_G01726 [chloroplast] + 0.0167511 prot_G01767 [chloroplast] + 0.0144323 prot_P56761 [chloroplast] + 0.00342562 prot_P56779 [chloroplast] + 0.00150243 prot_P56781 [chloroplast] + 0.0025454 prot_P56782 [chloroplast] + 0.00239724 prot_P56790 [chloroplast] + 0.00163125 prot_P60129 [chloroplast] + 0.00139477 prot_P61839 [chloroplast] + 0.00161446 prot_P62095 [chloroplast] + 0.00152104 prot_P62100 [chloroplast] + 0.00138054 prot_P62109 [chloroplast] + 0.00172321 prot_P62113 [chloroplast] => O2, oxygen [chloroplast] + 4 H+, proton [thylakoidLumen] + 2 Plastoquinol-9 [chloroplast] | several | 1.10.3.9 | ATTanz_1_CG10040 and ATTanz_1_CG10540 and ATTanz_1_CG11350 and ATTanz_1_CG11570 and ATTanz_1_1G15490 and ATTanz_1_1G42390 and ATTanz_1_1G59910 and ATTanz_1_1G70640 and ATTanz_1_2G14190 and ATTanz_1_2G29960 and ATTanz_1_3G30260 and ATTanz_1_3G46540 and ATTanz_1_4G14150 and AtCg00070 and AtCg00080 and AtCg00220 and AtCg00270 and AtCg00300 and AtCg00550 and AtCg00560 and AtCg00570 and AtCg00580 and AtCg00690 and AtCg00700 | -
photosystem II | 2 H2O, water [chloroplast] + 4 H+, proton [chloroplast] + 4 Photon [chloroplast] + 2 Plastoquinone-9 [chloroplast] + 0.00847227 prot_G00024 [chloroplast] + 0.00585607 prot_G00137 [chloroplast] + 0.00852701 prot_G00232 [chloroplast] + 0.0043989 prot_G00284 [chloroplast] + 0.00411388 prot_G00503 [chloroplast] + 0.00354605 prot_G00579 [chloroplast] + 0.0105973 prot_G00800 [chloroplast] + 0.00334461 prot_G00816 [chloroplast] + 0.00747528 prot_G01199 [chloroplast] + 0.0118793 prot_G01589 [chloroplast] + 0.0170967 prot_G01601 [chloroplast] + 0.0033811 prot_G01684 [chloroplast] + 0.0266649 prot_G01696 [chloroplast] + 0.0144323 prot_P56761 [chloroplast] + 0.00342562 prot_P56779 [chloroplast] + 0.00150243 prot_P56781 [chloroplast] + 0.0025454 prot_P56782 [chloroplast] + 0.00239724 prot_P56790 [chloroplast] + 0.00163125 prot_P60129 [chloroplast] + 0.00139477 prot_P61839 [chloroplast] + 0.00161446 prot_P62095 [chloroplast] + 0.00152104 prot_P62100 [chloroplast] + 0.00138054 prot_P62109 [chloroplast] + 0.00172321 prot_P62113 [chloroplast] => O2, oxygen [chloroplast] + 4 H+, proton [thylakoidLumen] + 2 Plastoquinol-9 [chloroplast] | several | 1.10.3.9 | ATTanz_1_CG10300 and ATTanz_1_CG10590 and ATTanz_1_CG11030 and ATTanz_1_CG11570 and ATTanz_1_1G15490 and ATTanz_1_1G42390 and ATTanz_1_1G59910 and ATTanz_1_1G70640 and ATTanz_1_2G14190 and ATTanz_1_2G29960 and ATTanz_1_3G30260 and ATTanz_1_3G46540 and ATTanz_1_4G14150 and AtCg00070 and AtCg00080 and AtCg00220 and AtCg00270 and AtCg00300 and AtCg00550 and AtCg00560 and AtCg00570 and AtCg00580 and AtCg00690 and AtCg00700 | -
photosystem II | 2 H2O, water [chloroplast] + 4 H+, proton [chloroplast] + 4 Photon [chloroplast] + 2 Plastoquinone-9 [chloroplast] + 0.00847227 prot_G00024 [chloroplast] + 0.00585607 prot_G00137 [chloroplast] + 0.00852701 prot_G00232 [chloroplast] + 0.0043989 prot_G00284 [chloroplast] + 0.00411388 prot_G00503 [chloroplast] + 0.00354605 prot_G00579 [chloroplast] + 0.0105973 prot_G00800 [chloroplast] + 0.00334461 prot_G00816 [chloroplast] + 0.00747528 prot_G01199 [chloroplast] + 0.0266649 prot_G01696 [chloroplast] + 0.0118793 prot_G01706 [chloroplast] + 0.0033811 prot_G01765 [chloroplast] + 0.0167511 prot_G01767 [chloroplast] + 0.0144323 prot_P56761 [chloroplast] + 0.00342562 prot_P56779 [chloroplast] + 0.00150243 prot_P56781 [chloroplast] + 0.0025454 prot_P56782 [chloroplast] + 0.00239724 prot_P56790 [chloroplast] + 0.00163125 prot_P60129 [chloroplast] + 0.00139477 prot_P61839 [chloroplast] + 0.00161446 prot_P62095 [chloroplast] + 0.00152104 prot_P62100 [chloroplast] + 0.00138054 prot_P62109 [chloroplast] + 0.00172321 prot_P62113 [chloroplast] => O2, oxygen [chloroplast] + 4 H+, proton [thylakoidLumen] + 2 Plastoquinol-9 [chloroplast] | several | 1.10.3.9 | ATTanz_1_CG10190 and ATTanz_1_CG10590 and ATTanz_1_CG11350 and ATTanz_1_CG11360 and ATTanz_1_1G15490 and ATTanz_1_1G42390 and ATTanz_1_1G59910 and ATTanz_1_1G70640 and ATTanz_1_2G14190 and ATTanz_1_2G29960 and ATTanz_1_3G30260 and ATTanz_1_3G46540 and ATTanz_1_4G14150 and AtCg00070 and AtCg00080 and AtCg00220 and AtCg00270 and AtCg00300 and AtCg00550 and AtCg00560 and AtCg00570 and AtCg00580 and AtCg00690 and AtCg00700 | -
photosystem II | 2 H2O, water [chloroplast] + 4 H+, proton [chloroplast] + 4 Photon [chloroplast] + 2 Plastoquinone-9 [chloroplast] + 0.00847227 prot_G00024 [chloroplast] + 0.00585607 prot_G00137 [chloroplast] + 0.00852701 prot_G00232 [chloroplast] + 0.0043989 prot_G00284 [chloroplast] + 0.00411388 prot_G00503 [chloroplast] + 0.00354605 prot_G00579 [chloroplast] + 0.0105973 prot_G00800 [chloroplast] + 0.00334461 prot_G00816 [chloroplast] + 0.00747528 prot_G01199 [chloroplast] + 0.0033811 prot_G01664 [chloroplast] + 0.0266649 prot_G01696 [chloroplast] + 0.0118793 prot_G01706 [chloroplast] + 0.0170967 prot_G01731 [chloroplast] + 0.0144323 prot_P56761 [chloroplast] + 0.00342562 prot_P56779 [chloroplast] + 0.00150243 prot_P56781 [chloroplast] + 0.0025454 prot_P56782 [chloroplast] + 0.00239724 prot_P56790 [chloroplast] + 0.00163125 prot_P60129 [chloroplast] + 0.00139477 prot_P61839 [chloroplast] + 0.00161446 prot_P62095 [chloroplast] + 0.00152104 prot_P62100 [chloroplast] + 0.00138054 prot_P62109 [chloroplast] + 0.00172321 prot_P62113 [chloroplast] => O2, oxygen [chloroplast] + 4 H+, proton [thylakoidLumen] + 2 Plastoquinol-9 [chloroplast] | several | 1.10.3.9 | ATTanz_1_CG10190 and ATTanz_1_CG10590 and ATTanz_1_CG11260 and ATTanz_1_CG11450 and ATTanz_1_1G15490 and ATTanz_1_1G42390 and ATTanz_1_1G59910 and ATTanz_1_1G70640 and ATTanz_1_2G14190 and ATTanz_1_2G29960 and ATTanz_1_3G30260 and ATTanz_1_3G46540 and ATTanz_1_4G14150 and AtCg00070 and AtCg00080 and AtCg00220 and AtCg00270 and AtCg00300 and AtCg00550 and AtCg00560 and AtCg00570 and AtCg00580 and AtCg00690 and AtCg00700 | -
photosystem II | 2 H2O, water [chloroplast] + 4 H+, proton [chloroplast] + 4 Photon [chloroplast] + 2 Plastoquinone-9 [chloroplast] + 0.00847227 prot_G00024 [chloroplast] + 0.00585607 prot_G00137 [chloroplast] + 0.00852701 prot_G00232 [chloroplast] + 0.0043989 prot_G00284 [chloroplast] + 0.00411388 prot_G00503 [chloroplast] + 0.00354605 prot_G00579 [chloroplast] + 0.0105973 prot_G00800 [chloroplast] + 0.00334461 prot_G00816 [chloroplast] + 0.00747528 prot_G01199 [chloroplast] + 0.0170967 prot_G01673 [chloroplast] + 0.0266649 prot_G01696 [chloroplast] + 0.0118793 prot_G01706 [chloroplast] + 0.0033811 prot_G01722 [chloroplast] + 0.0144323 prot_P56761 [chloroplast] + 0.00342562 prot_P56779 [chloroplast] + 0.00150243 prot_P56781 [chloroplast] + 0.0025454 prot_P56782 [chloroplast] + 0.00239724 prot_P56790 [chloroplast] + 0.00163125 prot_P60129 [chloroplast] + 0.00139477 prot_P61839 [chloroplast] + 0.00161446 prot_P62095 [chloroplast] + 0.00152104 prot_P62100 [chloroplast] + 0.00138054 prot_P62109 [chloroplast] + 0.00172321 prot_P62113 [chloroplast] => O2, oxygen [chloroplast] + 4 H+, proton [thylakoidLumen] + 2 Plastoquinol-9 [chloroplast] | several | 1.10.3.9 | ATTanz_1_CG10190 and ATTanz_1_CG10590 and ATTanz_1_CG11250 and ATTanz_1_CG11460 and ATTanz_1_1G15490 and ATTanz_1_1G42390 and ATTanz_1_1G59910 and ATTanz_1_1G70640 and ATTanz_1_2G14190 and ATTanz_1_2G29960 and ATTanz_1_3G30260 and ATTanz_1_3G46540 and ATTanz_1_4G14150 and AtCg00070 and AtCg00080 and AtCg00220 and AtCg00270 and AtCg00300 and AtCg00550 and AtCg00560 and AtCg00570 and AtCg00580 and AtCg00690 and AtCg00700 | -
photosystem II | 2 H2O, water [chloroplast] + 4 H+, proton [chloroplast] + 4 Photon [chloroplast] + 2 Plastoquinone-9 [chloroplast] + 0.00847227 prot_G00024 [chloroplast] + 0.00585607 prot_G00137 [chloroplast] + 0.00852701 prot_G00232 [chloroplast] + 0.0043989 prot_G00284 [chloroplast] + 0.00411388 prot_G00503 [chloroplast] + 0.00354605 prot_G00579 [chloroplast] + 0.0105973 prot_G00800 [chloroplast] + 0.00334461 prot_G00816 [chloroplast] + 0.00747528 prot_G01199 [chloroplast] + 0.0266649 prot_G01698 [chloroplast] + 0.0033811 prot_G01722 [chloroplast] + 0.0118793 prot_G01726 [chloroplast] + 0.0170967 prot_G01731 [chloroplast] + 0.0144323 prot_P56761 [chloroplast] + 0.00342562 prot_P56779 [chloroplast] + 0.00150243 prot_P56781 [chloroplast] + 0.0025454 prot_P56782 [chloroplast] + 0.00239724 prot_P56790 [chloroplast] + 0.00163125 prot_P60129 [chloroplast] + 0.00139477 prot_P61839 [chloroplast] + 0.00161446 prot_P62095 [chloroplast] + 0.00152104 prot_P62100 [chloroplast] + 0.00138054 prot_P62109 [chloroplast] + 0.00172321 prot_P62113 [chloroplast] => O2, oxygen [chloroplast] + 4 H+, proton [thylakoidLumen] + 2 Plastoquinol-9 [chloroplast] | several | 1.10.3.9 | ATTanz_1_CG10040 and ATTanz_1_CG10540 and ATTanz_1_CG11450 and ATTanz_1_CG11460 and ATTanz_1_1G15490 and ATTanz_1_1G42390 and ATTanz_1_1G59910 and ATTanz_1_1G70640 and ATTanz_1_2G14190 and ATTanz_1_2G29960 and ATTanz_1_3G30260 and ATTanz_1_3G46540 and ATTanz_1_4G14150 and AtCg00070 and AtCg00080 and AtCg00220 and AtCg00270 and AtCg00300 and AtCg00550 and AtCg00560 and AtCg00570 and AtCg00580 and AtCg00690 and AtCg00700 | -
photosystem II | 2 H2O, water [chloroplast] + 4 H+, proton [chloroplast] + 4 Photon [chloroplast] + 2 Plastoquinone-9 [chloroplast] + 0.00847227 prot_G00024 [chloroplast] + 0.00585607 prot_G00137 [chloroplast] + 0.00852701 prot_G00232 [chloroplast] + 0.0043989 prot_G00284 [chloroplast] + 0.00411388 prot_G00503 [chloroplast] + 0.00354605 prot_G00579 [chloroplast] + 0.00334461 prot_G00816 [chloroplast] + 0.00721216 prot_G01079 [chloroplast] + 0.0106338 prot_G01365 [chloroplast] + 0.0106965 prot_G01588 [chloroplast] + 0.0033811 prot_G01664 [chloroplast] + 0.0167511 prot_G01767 [chloroplast] + 0.014829 prot_G01779 [chloroplast] + 0.0144323 prot_P56761 [chloroplast] + 0.00342562 prot_P56779 [chloroplast] + 0.00150243 prot_P56781 [chloroplast] + 0.0025454 prot_P56782 [chloroplast] + 0.00239724 prot_P56790 [chloroplast] + 0.00163125 prot_P60129 [chloroplast] + 0.00139477 prot_P61839 [chloroplast] + 0.00161446 prot_P62095 [chloroplast] + 0.00152104 prot_P62100 [chloroplast] + 0.00138054 prot_P62109 [chloroplast] + 0.00172321 prot_P62113 [chloroplast] => O2, oxygen [chloroplast] + 4 H+, proton [thylakoidLumen] + 2 Plastoquinol-9 [chloroplast] | several | 1.10.3.9 | ATTanz_1_CG10360 and ATTanz_1_CG10430 and ATTanz_1_CG11260 and ATTanz_1_CG11350 and ATTanz_1_1G15490 and ATTanz_1_1G42390 and ATTanz_1_1G59910 and ATTanz_1_1G70640 and ATTanz_1_2G14190 and ATTanz_1_2G29960 and ATTanz_1_3G30260 and ATTanz_1_4G28350 and ATTanz_1_5G66040 and AtCg00070 and AtCg00080 and AtCg00220 and AtCg00270 and AtCg00300 and AtCg00550 and AtCg00560 and AtCg00570 and AtCg00580 and AtCg00690 and AtCg00700 | -
photosystem II | 2 H2O, water [chloroplast] + 4 H+, proton [chloroplast] + 4 Photon [chloroplast] + 2 Plastoquinone-9 [chloroplast] + 0.00847227 prot_G00024 [chloroplast] + 0.00585607 prot_G00137 [chloroplast] + 0.00852701 prot_G00232 [chloroplast] + 0.0043989 prot_G00284 [chloroplast] + 0.00411388 prot_G00503 [chloroplast] + 0.00354605 prot_G00579 [chloroplast] + 0.0105973 prot_G00800 [chloroplast] + 0.00334461 prot_G00816 [chloroplast] + 0.00747528 prot_G01199 [chloroplast] + 0.0033811 prot_G01684 [chloroplast] + 0.0118793 prot_G01726 [chloroplast] + 0.0170967 prot_G01731 [chloroplast] + 0.014829 prot_G01779 [chloroplast] + 0.0144323 prot_P56761 [chloroplast] + 0.00342562 prot_P56779 [chloroplast] + 0.00150243 prot_P56781 [chloroplast] + 0.0025454 prot_P56782 [chloroplast] + 0.00239724 prot_P56790 [chloroplast] + 0.00163125 prot_P60129 [chloroplast] + 0.00139477 prot_P61839 [chloroplast] + 0.00161446 prot_P62095 [chloroplast] + 0.00152104 prot_P62100 [chloroplast] + 0.00138054 prot_P62109 [chloroplast] + 0.00172321 prot_P62113 [chloroplast] => O2, oxygen [chloroplast] + 4 H+, proton [thylakoidLumen] + 2 Plastoquinol-9 [chloroplast] | several | 1.10.3.9 | ATTanz_1_CG10040 and ATTanz_1_CG10430 and ATTanz_1_CG11450 and ATTanz_1_CG11570 and ATTanz_1_1G15490 and ATTanz_1_1G42390 and ATTanz_1_1G59910 and ATTanz_1_1G70640 and ATTanz_1_2G14190 and ATTanz_1_2G29960 and ATTanz_1_3G30260 and ATTanz_1_3G46540 and ATTanz_1_4G14150 and AtCg00070 and AtCg00080 and AtCg00220 and AtCg00270 and AtCg00300 and AtCg00550 and AtCg00560 and AtCg00570 and AtCg00580 and AtCg00690 and AtCg00700 | -
photosystem II | 2 H2O, water [chloroplast] + 4 H+, proton [chloroplast] + 4 Photon [chloroplast] + 2 Plastoquinone-9 [chloroplast] + 0.00847227 prot_G00024 [chloroplast] + 0.00585607 prot_G00137 [chloroplast] + 0.00852701 prot_G00232 [chloroplast] + 0.0043989 prot_G00284 [chloroplast] + 0.00411388 prot_G00503 [chloroplast] + 0.00354605 prot_G00579 [chloroplast] + 0.0105973 prot_G00800 [chloroplast] + 0.00334461 prot_G00816 [chloroplast] + 0.00747528 prot_G01199 [chloroplast] + 0.0106965 prot_G01588 [chloroplast] + 0.0266649 prot_G01619 [chloroplast] + 0.0033811 prot_G01664 [chloroplast] + 0.0167511 prot_G01767 [chloroplast] + 0.0144323 prot_P56761 [chloroplast] + 0.00342562 prot_P56779 [chloroplast] + 0.00150243 prot_P56781 [chloroplast] + 0.0025454 prot_P56782 [chloroplast] + 0.00239724 prot_P56790 [chloroplast] + 0.00163125 prot_P60129 [chloroplast] + 0.00139477 prot_P61839 [chloroplast] + 0.00161446 prot_P62095 [chloroplast] + 0.00152104 prot_P62100 [chloroplast] + 0.00138054 prot_P62109 [chloroplast] + 0.00172321 prot_P62113 [chloroplast] => O2, oxygen [chloroplast] + 4 H+, proton [thylakoidLumen] + 2 Plastoquinol-9 [chloroplast] | several | 1.10.3.9 | ATTanz_1_CG10360 and ATTanz_1_CG10500 and ATTanz_1_CG11260 and ATTanz_1_CG11350 and ATTanz_1_1G15490 and ATTanz_1_1G42390 and ATTanz_1_1G59910 and ATTanz_1_1G70640 and ATTanz_1_2G14190 and ATTanz_1_2G29960 and ATTanz_1_3G30260 and ATTanz_1_3G46540 and ATTanz_1_4G14150 and AtCg00070 and AtCg00080 and AtCg00220 and AtCg00270 and AtCg00300 and AtCg00550 and AtCg00560 and AtCg00570 and AtCg00580 and AtCg00690 and AtCg00700 | -
photosystem II | 2 H2O, water [chloroplast] + 4 H+, proton [chloroplast] + 4 Photon [chloroplast] + 2 Plastoquinone-9 [chloroplast] + 0.00847227 prot_G00024 [chloroplast] + 0.00585607 prot_G00137 [chloroplast] + 0.00852701 prot_G00232 [chloroplast] + 0.0043989 prot_G00284 [chloroplast] + 0.00411388 prot_G00503 [chloroplast] + 0.00354605 prot_G00579 [chloroplast] + 0.0105973 prot_G00800 [chloroplast] + 0.00334461 prot_G00816 [chloroplast] + 0.00747528 prot_G01199 [chloroplast] + 0.0106965 prot_G01588 [chloroplast] + 0.0266649 prot_G01619 [chloroplast] + 0.0170967 prot_G01673 [chloroplast] + 0.0033811 prot_G01765 [chloroplast] + 0.0144323 prot_P56761 [chloroplast] + 0.00342562 prot_P56779 [chloroplast] + 0.00150243 prot_P56781 [chloroplast] + 0.0025454 prot_P56782 [chloroplast] + 0.00239724 prot_P56790 [chloroplast] + 0.00163125 prot_P60129 [chloroplast] + 0.00139477 prot_P61839 [chloroplast] + 0.00161446 prot_P62095 [chloroplast] + 0.00152104 prot_P62100 [chloroplast] + 0.00138054 prot_P62109 [chloroplast] + 0.00172321 prot_P62113 [chloroplast] => O2, oxygen [chloroplast] + 4 H+, proton [thylakoidLumen] + 2 Plastoquinol-9 [chloroplast] | several | 1.10.3.9 | ATTanz_1_CG10360 and ATTanz_1_CG10500 and ATTanz_1_CG11250 and ATTanz_1_CG11360 and ATTanz_1_1G15490 and ATTanz_1_1G42390 and ATTanz_1_1G59910 and ATTanz_1_1G70640 and ATTanz_1_2G14190 and ATTanz_1_2G29960 and ATTanz_1_3G30260 and ATTanz_1_3G46540 and ATTanz_1_4G14150 and AtCg00070 and AtCg00080 and AtCg00220 and AtCg00270 and AtCg00300 and AtCg00550 and AtCg00560 and AtCg00570 and AtCg00580 and AtCg00690 and AtCg00700 | -
photosystem II | 2 H2O, water [chloroplast] + 4 H+, proton [chloroplast] + 4 Photon [chloroplast] + 2 Plastoquinone-9 [chloroplast] + 0.00847227 prot_G00024 [chloroplast] + 0.00585607 prot_G00137 [chloroplast] + 0.00852701 prot_G00232 [chloroplast] + 0.0043989 prot_G00284 [chloroplast] + 0.00411388 prot_G00503 [chloroplast] + 0.00354605 prot_G00579 [chloroplast] + 0.0105973 prot_G00800 [chloroplast] + 0.00334461 prot_G00816 [chloroplast] + 0.00747528 prot_G01199 [chloroplast] + 0.0106965 prot_G01588 [chloroplast] + 0.0266649 prot_G01619 [chloroplast] + 0.0170967 prot_G01731 [chloroplast] + 0.0033811 prot_G01740 [chloroplast] + 0.0144323 prot_P56761 [chloroplast] + 0.00342562 prot_P56779 [chloroplast] + 0.00150243 prot_P56781 [chloroplast] + 0.0025454 prot_P56782 [chloroplast] + 0.00239724 prot_P56790 [chloroplast] + 0.00163125 prot_P60129 [chloroplast] + 0.00139477 prot_P61839 [chloroplast] + 0.00161446 prot_P62095 [chloroplast] + 0.00152104 prot_P62100 [chloroplast] + 0.00138054 prot_P62109 [chloroplast] + 0.00172321 prot_P62113 [chloroplast] => O2, oxygen [chloroplast] + 4 H+, proton [thylakoidLumen] + 2 Plastoquinol-9 [chloroplast] | several | 1.10.3.9 | ATTanz_1_CG10360 and ATTanz_1_CG10500 and ATTanz_1_CG11160 and ATTanz_1_CG11450 and ATTanz_1_1G15490 and ATTanz_1_1G42390 and ATTanz_1_1G59910 and ATTanz_1_1G70640 and ATTanz_1_2G14190 and ATTanz_1_2G29960 and ATTanz_1_3G30260 and ATTanz_1_3G46540 and ATTanz_1_4G14150 and AtCg00070 and AtCg00080 and AtCg00220 and AtCg00270 and AtCg00300 and AtCg00550 and AtCg00560 and AtCg00570 and AtCg00580 and AtCg00690 and AtCg00700 | -
photosystem II | 2 H2O, water [chloroplast] + 4 H+, proton [chloroplast] + 4 Photon [chloroplast] + 2 Plastoquinone-9 [chloroplast] + 0.00847227 prot_G00024 [chloroplast] + 0.00585607 prot_G00137 [chloroplast] + 0.00852701 prot_G00232 [chloroplast] + 0.0043989 prot_G00284 [chloroplast] + 0.00411388 prot_G00503 [chloroplast] + 0.00354605 prot_G00579 [chloroplast] + 0.0105973 prot_G00800 [chloroplast] + 0.00334461 prot_G00816 [chloroplast] + 0.00747528 prot_G01199 [chloroplast] + 0.0106965 prot_G01588 [chloroplast] + 0.0266649 prot_G01619 [chloroplast] + 0.0170967 prot_G01717 [chloroplast] + 0.0033811 prot_G01722 [chloroplast] + 0.0144323 prot_P56761 [chloroplast] + 0.00342562 prot_P56779 [chloroplast] + 0.00150243 prot_P56781 [chloroplast] + 0.0025454 prot_P56782 [chloroplast] + 0.00239724 prot_P56790 [chloroplast] + 0.00163125 prot_P60129 [chloroplast] + 0.00139477 prot_P61839 [chloroplast] + 0.00161446 prot_P62095 [chloroplast] + 0.00152104 prot_P62100 [chloroplast] + 0.00138054 prot_P62109 [chloroplast] + 0.00172321 prot_P62113 [chloroplast] => O2, oxygen [chloroplast] + 4 H+, proton [thylakoidLumen] + 2 Plastoquinol-9 [chloroplast] | several | 1.10.3.9 | ATTanz_1_CG10360 and ATTanz_1_CG10500 and ATTanz_1_CG11150 and ATTanz_1_CG11460 and ATTanz_1_1G15490 and ATTanz_1_1G42390 and ATTanz_1_1G59910 and ATTanz_1_1G70640 and ATTanz_1_2G14190 and ATTanz_1_2G29960 and ATTanz_1_3G30260 and ATTanz_1_3G46540 and ATTanz_1_4G14150 and AtCg00070 and AtCg00080 and AtCg00220 and AtCg00270 and AtCg00300 and AtCg00550 and AtCg00560 and AtCg00570 and AtCg00580 and AtCg00690 and AtCg00700 | -
photosystem II | 2 H2O, water [chloroplast] + 4 H+, proton [chloroplast] + 4 Photon [chloroplast] + 2 Plastoquinone-9 [chloroplast] + 0.00847227 prot_G00024 [chloroplast] + 0.00585607 prot_G00137 [chloroplast] + 0.00852701 prot_G00232 [chloroplast] + 0.0043989 prot_G00284 [chloroplast] + 0.00411388 prot_G00503 [chloroplast] + 0.00354605 prot_G00579 [chloroplast] + 0.0105973 prot_G00800 [chloroplast] + 0.00334461 prot_G00816 [chloroplast] + 0.00747528 prot_G01199 [chloroplast] + 0.0118793 prot_G01575 [chloroplast] + 0.0170967 prot_G01673 [chloroplast] + 0.0033811 prot_G01684 [chloroplast] + 0.0266649 prot_G01698 [chloroplast] + 0.0144323 prot_P56761 [chloroplast] + 0.00342562 prot_P56779 [chloroplast] + 0.00150243 prot_P56781 [chloroplast] + 0.0025454 prot_P56782 [chloroplast] + 0.00239724 prot_P56790 [chloroplast] + 0.00163125 prot_P60129 [chloroplast] + 0.00139477 prot_P61839 [chloroplast] + 0.00161446 prot_P62095 [chloroplast] + 0.00152104 prot_P62100 [chloroplast] + 0.00138054 prot_P62109 [chloroplast] + 0.00172321 prot_P62113 [chloroplast] => O2, oxygen [chloroplast] + 4 H+, proton [thylakoidLumen] + 2 Plastoquinol-9 [chloroplast] | several | 1.10.3.9 | ATTanz_1_CG10110 and ATTanz_1_CG10540 and ATTanz_1_CG11250 and ATTanz_1_CG11570 and ATTanz_1_1G15490 and ATTanz_1_1G42390 and ATTanz_1_1G59910 and ATTanz_1_1G70640 and ATTanz_1_2G14190 and ATTanz_1_2G29960 and ATTanz_1_3G30260 and ATTanz_1_3G46540 and ATTanz_1_4G14150 and AtCg00070 and AtCg00080 and AtCg00220 and AtCg00270 and AtCg00300 and AtCg00550 and AtCg00560 and AtCg00570 and AtCg00580 and AtCg00690 and AtCg00700 | -
photosystem II | 2 H2O, water [chloroplast] + 4 H+, proton [chloroplast] + 4 Photon [chloroplast] + 2 Plastoquinone-9 [chloroplast] + 0.00847227 prot_G00024 [chloroplast] + 0.00585607 prot_G00137 [chloroplast] + 0.00852701 prot_G00232 [chloroplast] + 0.0043989 prot_G00284 [chloroplast] + 0.00411388 prot_G00503 [chloroplast] + 0.00354605 prot_G00579 [chloroplast] + 0.0105973 prot_G00800 [chloroplast] + 0.00334461 prot_G00816 [chloroplast] + 0.00747528 prot_G01199 [chloroplast] + 0.0106965 prot_G01588 [chloroplast] + 0.0033811 prot_G01664 [chloroplast] + 0.0170967 prot_G01673 [chloroplast] + 0.0266649 prot_G01696 [chloroplast] + 0.0144323 prot_P56761 [chloroplast] + 0.00342562 prot_P56779 [chloroplast] + 0.00150243 prot_P56781 [chloroplast] + 0.0025454 prot_P56782 [chloroplast] + 0.00239724 prot_P56790 [chloroplast] + 0.00163125 prot_P60129 [chloroplast] + 0.00139477 prot_P61839 [chloroplast] + 0.00161446 prot_P62095 [chloroplast] + 0.00152104 prot_P62100 [chloroplast] + 0.00138054 prot_P62109 [chloroplast] + 0.00172321 prot_P62113 [chloroplast] => O2, oxygen [chloroplast] + 4 H+, proton [thylakoidLumen] + 2 Plastoquinol-9 [chloroplast] | several | 1.10.3.9 | ATTanz_1_CG10360 and ATTanz_1_CG10590 and ATTanz_1_CG11250 and ATTanz_1_CG11260 and ATTanz_1_1G15490 and ATTanz_1_1G42390 and ATTanz_1_1G59910 and ATTanz_1_1G70640 and ATTanz_1_2G14190 and ATTanz_1_2G29960 and ATTanz_1_3G30260 and ATTanz_1_3G46540 and ATTanz_1_4G14150 and AtCg00070 and AtCg00080 and AtCg00220 and AtCg00270 and AtCg00300 and AtCg00550 and AtCg00560 and AtCg00570 and AtCg00580 and AtCg00690 and AtCg00700 | -

Subsystem: Lightreactions